Miscellaneous in Homo sapiens
Subsystem of Homo sapiens (matthiaskoenig/cy3sbml), a genome-scale metabolic model of Homo sapiens. It holds 5 reactions and 14 genes.

- Hydrogen peroxide + Methanol => Formaldehyde + 2 H2O in the cytosol. Peroxidase (multiple substrates) (EC 1.11.1.21, 1.11.1.6, 1.11.1.7), encoded by EPX.
- Methanol + NAD+ <=> Formaldehyde + H+ + NADH in the cytosol. Alcohol dehydrogenase (methanol) (EC 1.1.1.244), encoded by ADH1A or ADH1C or ADH5 or ADH7 or (ADH1B and ADH1C) or (ADH1C and ADH1A) or (ADH1B and ADH1A) or PTGR3 or ADH6 or ADH1B or ADH4 or ADHFE1.
- 2 Hydrogen peroxide => 2 H2O + O2 in the peroxisome/glyoxysome. Catalase A  peroxisomal (EC 1.11.1.21, 1.11.1.6), encoded by CAT.
- H+ + Bicarbonate <=> Carbonic acid in the cytosol. Carboxylic acid dissociation, no gene assigned.
- CO2 + H2O <=> Carbonic acid in the cytosol. Carboxylic acid dissociation, encoded by CA13 or CA2 or CA1.

Genes: EPX, CAT, ADH1A, ADH1C, ADH5, ADH7, ADH1B, PTGR3, ADH6, ADH4, ADHFE1, CA13, CA2, CA1